One subsystem of 1262700.0 (lanl/friendlyNets), a genome-scale metabolic model of Anaerotruncus sp. CAG:528: 14 reactions and 11 genes.
The model file names no subsystems; reactions are grouped by the subsystem or pathway that their identifiers have in BiGG, VMH, KEGG or MetaCyc, so a group may be only a fragment of its pathway.

reaction | equation | compartment | EC | gene rule | PMID
N2-Acetyl-L-ornithine:2-oxoglutarate aminotransferase | 2-Oxoglutarate + N-Acetylornithine ⇌ 2-Acetamido-5-oxopentanoate + L-Glutamate | cytosol | 2.6.1.11 | CDA12254.1 | -
ATP:L-glutamate 5-phosphotransferase | L-Glutamate + ATP → L-Glutamyl 5-phosphate + ADP | cytosol | 2.7.2.11 | CDA12798.1 | -
L-glutamate-5-semialdehyde:NADP+ 5-oxidoreductase (phosphorylating) | NADPH + H+ + L-Glutamyl 5-phosphate → L-Glutamate5-semialdehyde + NADP + Phosphate | cytosol | 1.2.1.41 | CDA12799.1 | -
L-glutamate 5-semialdehyde dehydratase (spontaneous) | L-Glutamate5-semialdehyde → H2O + H+ + 1-Pyrroline-5-carboxylate | cytosol | - | - | -
L-Proline:NADP+ 5-oxidoreductase | NADP + L-Proline ⇌ 1-Pyrroline-5-carboxylate + NADPH + 2 H+ | cytosol | 1.5.1.2 | CDA12697.1 | -
L-Proline:NAD+ 5-oxidoreductase | NAD + L-Proline ⇌ NADH + 2 H+ + 1-Pyrroline-5-carboxylate | cytosol | 1.5.1.2 | CDA12697.1 | -
Acetyl-CoA:L-glutamate N-acetyltransferase | Acetyl-CoA + L-Glutamate → N-Acetyl-L-glutamate + CoA + H+ | cytosol | 2.3.1.1 | CDA12256.1 | -
N2-Acetyl-L-ornithine:L-glutamate N-acetyltransferase | N-Acetylornithine + L-Glutamate ⇌ Ornithine + N-Acetyl-L-glutamate | cytosol | 2.3.1.35 | CDA12256.1 | -
L-ornithine carboxy-lyase (putrescine-forming) | Ornithine + H+ → Putrescine + CO2 | cytosol | 4.1.1.17 | CDA12463.1 | -
Carbamoyl-phosphate:L-ornithine carbamoyltransferase | Ornithine + Carbamoylphosphate → Phosphate + H+ + Citrulline | cytosol | 2.1.3.3 | CDA12253.1 | -
ATP:N-acetyl-L-glutamate 5-phosphotransferase | ATP + N-Acetyl-L-glutamate ⇌ n-acetylglutamyl-phosphate + ADP | cytosol | 2.7.2.8 | CDA12255.1 | -
N-acetyl-L-glutamate-5-semialdehyde:NADP+ 5-oxidoreductase (phosphrylating) | NADPH + H+ + n-acetylglutamyl-phosphate → NADP + Phosphate + 2-Acetamido-5-oxopentanoate | cytosol | 1.2.1.38 | CDA12257.1 | -
L-arginine carboxy-lyase (agmatine-forming) | L-Arginine + H+ → Agmatine + CO2 | cytosol | 4.1.1.19 | CDA12463.1 | -
Urea-1-carboxylate amidohydrolase | Allophanate + H2O + 3 H+ → 2 CO2 + 2 NH3 | cytosol | 3.5.1.54 | CDA12004.1 and CDA12003.1 | -

Subsystem: Arginine and proline metabolism